Pentose phosphate pathway in Streptococcus agalactiae serotype V (strain ATCC BAA-611 / 2603 V/R)
Subsystem of Path2Models BMID000000141805, a genome-scale metabolic model of Streptococcus agalactiae serotype V (strain ATCC BAA-611 / 2603 V/R). It holds 28 reactions and 44 genes.
The model assigns no subsystems; reactions are grouped by the KEGG pathway of their KEGG reaction, so a group may be only a fragment of its pathway. Arrows are two-way because the pipeline did not curate directions.

1. D-fructose-1,6-bisphosphate D-glyceraldehyde-3-phosphate-lyase (glycerone-phosphate-forming) (MNXR2184_i), EC 4.1.2.13
   D-fructofuranose 1,6-bisphosphate(4-) ⇌ D-glyceraldehyde 3-phosphate + glycerone phosphate  (intracellular)
   Genes: SAG0127 or MetaCyc_GHVY_181_MONOMER

2. D-glyceraldehyde 3-phosphate:NADP+ oxidoreductase (MNXR6972_i), EC 1.2.1.9
   H2O + NADP(+) + D-glyceraldehyde 3-phosphate ⇌ 2 H(+) + 3-phospho-D-glycerate + NADPH  (intracellular)
   Genes: SAG0823 or MetaCyc_GHVY_914_MONOMER or MetaCyc_GHVY_1864_MONOMER

3. 2-dehydro-3-deoxy-D-gluconate-6-phosphate D-glyceraldehyde-3-phosphate-lyase (MNXR1488_i), EC 4.1.2.-, 4.1.2.14
   pyruvate + D-glyceraldehyde 3-phosphate ⇌ 2-dehydro-3-deoxy-6-phosphonato-D-gluconate(3-)  (intracellular)
   Genes: SAG0700 or SAG1907 or MetaCyc_GHVY_2004_MONOMER

4. ATP:2-dehydro-3-deoxy-D-gluconate 6-phosphotransferase (MNXR1485_i), EC 2.7.1.45
   H(+) + 2-dehydro-3-deoxy-6-phosphonato-D-gluconate(3-) + ADP ⇌ ATP + 2-dehydro-3-deoxy-D-gluconate  (intracellular)
   Genes: SAG0697 or SAG1906 or MetaCyc_GHVY_788_MONOMER

5. 6-Phospho-D-gluconate hydro-lyase(2-dehydro-3-deoxy-6-phospho-D-gluconate-forming) (MNXR1874_i), EC 4.2.1.12
   H2O + 2-dehydro-3-deoxy-6-phosphonato-D-gluconate(3-) ⇌ 6-phosphonatooxy-D-gluconate  (intracellular)

6. 6-Phospho-D-glucono-1,5-lactone lactonohydrolase (MNXR4190_i), EC 3.1.1.31
   H2O + 6-O-phosphono-D-glucono-1,5-lactone ⇌ H(+) + 6-phosphonatooxy-D-gluconate  (intracellular)

7. 6-phospho-D-gluconate:NADP+ 2-oxidoreductase (decarboxylating) (MNXR2793_i), EC 1.1.1.-, 1.1.1.44
   CO(2) + D-ribulose 5-phosphate(2-) + NADPH ⇌ 6-phosphonatooxy-D-gluconate + NADP(+)  (intracellular)

8. ATP:D-Gluconate 6-phosphotransferase (MNXR2794_i), EC 2.7.1.12
   H(+) + 6-phosphonatooxy-D-gluconate + ADP ⇌ ATP + D-gluconate  (intracellular)
   Genes: MetaCyc_GHVY_348_MONOMER

9. D-Glucono-1,5-lactone lactonohydrolase (MNXR5689_i), EC 3.1.1.17
   H2O + D-glucono-1,5-lactone ⇌ H(+) + D-gluconate  (intracellular)

10. D-glucose-6-phosphate:NADP+ 1-oxidoreductase (MNXR2456_i), EC 1.1.1.49
   H(+) + 6-O-phosphono-D-glucono-1,5-lactone + NADPH ⇌ NADP(+) + beta-D-glucose 6-phosphate(2-)  (intracellular)

11. alpha-D-Glucose 6-phosphate ketol-isomerase (MNXR6501_i), EC 5.1.3.15, 5.3.1.9
   alpha-D-glucose 6-phosphate(2-) ⇌ beta-D-glucose 6-phosphate(2-)  (intracellular)
   Genes: SAG0402

12. 2-deoxy-D-ribose-5-phosphate acetaldehyde-lyase (D-glyceraldehyde-3-phosphate-forming) (MNXR1794_i), EC 4.1.2.4
   D-glyceraldehyde 3-phosphate + acetaldehyde ⇌ 2-deoxy-D-ribofuranose 5-phosphate(2-)  (intracellular)
   Genes: SAG2070 or MetaCyc_GHVY_2168_MONOMER

13. R02750 (MNXR34453_i), EC 2.7.1.15
   H(+) + 2-deoxy-D-ribofuranose 5-phosphate(2-) + ADP ⇌ ATP + Deoxyribose  (intracellular)
   Genes: SAG0118

14. 2-deoxy-D-ribose 1-phosphate 1,5-phosphomutase (MNXR4396_i), EC 5.4.2.7
   2-deoxy-alpha-D-ribose 1-phosphate(2-) ⇌ 2-deoxy-D-ribofuranose 5-phosphate(2-)  (intracellular)
   Genes: SAG1182 or SAG2069 or MetaCyc_GHVY_1276_MONOMER or MetaCyc_GHVY_2167_MONOMER

15. Sedoheptulose-7-phosphate:D-glyceraldehyde-3-phosphate glycolaldehyde transferase (MNXR56324_i), EC 2.2.1.1
   sedoheptulose 7-phosphate(2-) + D-glyceraldehyde 3-phosphate ⇌ D-xylulose 5-phosphate(2-) + D-ribose 5-phosphate  (intracellular)
   Genes: SAG0199 or SAG0200 or SAG0278 or MetaCyc_GHVY_258_MONOMER or MetaCyc_GHVY_259_MONOMER or MetaCyc_GHVY_353_MONOMER

16. ATP:D-ribose-5-phosphate diphosphotransferase (MNXR55861_i), EC 2.7.6.1
   H(+) + AMP + 5-phosphoribosyl diphosphate ⇌ ATP + D-ribose 5-phosphate  (intracellular)
   Genes: SAG0018 or SAG1097 or MetaCyc_GHVY_52_MONOMER or MetaCyc_GHVY_1188_MONOMER

17. D-Ribose 1,5-phosphomutase (MNXR55844_i), EC 5.4.2.2, 5.4.2.7
   alpha-D-ribose 1-phosphate(2-) ⇌ D-ribose 5-phosphate  (intracellular)
   Genes: SAG1182 or SAG2069 or SAG1066 or MetaCyc_GHVY_1276_MONOMER or MetaCyc_GHVY_2167_MONOMER

18. ATP:D-ribose 5-phosphotransferase (MNXR57089_i), EC 2.7.1.15
   H(+) + ADP + D-ribose 5-phosphate ⇌ ATP + beta-D-ribose  (intracellular)
   Genes: SAG0118

19. D-ribose-5-phosphate aldose-ketose-isomerase (MNXR55894_i), EC 5.3.1.20, 5.3.1.6
   D-ribulose 5-phosphate(2-) ⇌ D-ribose 5-phosphate  (intracellular)
   Genes: SAG1183 or MetaCyc_GHVY_1277_MONOMER

20. D-Ribulose-5-phosphate 3-epimerase (MNXR4653_i), EC 5.1.3.1
   D-xylulose 5-phosphate(2-) ⇌ D-ribulose 5-phosphate(2-)  (intracellular)
   Genes: SAG1776 or MetaCyc_GHVY_1872_MONOMER

21. D-Fructose 6-phosphate:D-glyceraldehyde-3-phosphate glycolaldehyde transferase (MNXR35646_i), EC 2.2.1.1
   D-xylulose 5-phosphate(2-) + D-erythrose 4-phosphate(2-) ⇌ D-glyceraldehyde 3-phosphate + beta-D-fructofuranose 6-phosphate(2-)  (intracellular)
   Genes: SAG0199 or SAG0200 or SAG0278 or MetaCyc_GHVY_258_MONOMER or MetaCyc_GHVY_259_MONOMER or MetaCyc_GHVY_353_MONOMER

22. sedoheptulose-7-phosphate:D-glyceraldehyde-3-phosphate glyceronetransferase (MNXR35645_i), EC 2.2.1.2
   D-erythrose 4-phosphate(2-) + beta-D-fructofuranose 6-phosphate(2-) ⇌ sedoheptulose 7-phosphate(2-) + D-glyceraldehyde 3-phosphate  (intracellular)
   Genes: SAG1809 or MetaCyc_GHVY_1905_MONOMER

23. D-Xylulose 5-phosphate D-glyceraldehyde-3-phosphate-lyase (adding phosphate; acetyl-phosphate-forming) (MNXR5894_i), EC 4.1.2.22, 4.1.2.9
   H2O + acetyl phosphate(2-) + D-glyceraldehyde 3-phosphate ⇌ D-xylulose 5-phosphate(2-) + phosphate  (intracellular)
   Genes: MetaCyc_GHVY_1895_MONOMER

24. ATP:D-fructose-6-phosphate 1-phosphotransferase (MNXR39694_i), EC 2.7.1.11
   H(+) + D-fructofuranose 1,6-bisphosphate(4-) + ADP ⇌ ATP + beta-D-fructofuranose 6-phosphate(2-)  (intracellular)
   Genes: SAG0940 or SAG0516 or MetaCyc_GHVY_1031_MONOMER

25. D-Fructose-1,6-bisphosphate 1-phosphohydrolase (MNXR39683_i), EC 3.1.3.11
   H2O + D-fructofuranose 1,6-bisphosphate(4-) ⇌ beta-D-fructofuranose 6-phosphate(2-) + phosphate  (intracellular)
   Genes: SAG0516 or SAG0940 or MetaCyc_GHVY_606_MONOMER

26. alpha-D-Glucose 6-phosphate ketol-isomerase (MNXR35757_i), EC 5.3.1.9
   beta-D-fructofuranose 6-phosphate(2-) ⇌ alpha-D-glucose 6-phosphate(2-)  (intracellular)
   Genes: SAG0402 or MetaCyc_GHVY_483_MONOMER

27. ADP:D-fructose-6-phosphate 1-phosphotransferase (MNXR39702_i), EC 2.7.1.146
   H(+) + AMP + D-fructofuranose 1,6-bisphosphate(4-) ⇌ ADP + beta-D-fructofuranose 6-phosphate(2-)  (intracellular)
   Genes: SAG0516 or SAG0940

28. ATP:(R)-glycerate 2-phosphotransferase (MNXR2757_i), EC 2.7.1.165, 2.7.1.31
   H(+) + 2-phospho-D-glycerate + ADP ⇌ D-glycerate + ATP  (intracellular)
   Genes: MetaCyc_GHVY_884_MONOMER

Genes: SAG0127, MetaCyc_GHVY_181_MONOMER, SAG0940, SAG0516, MetaCyc_GHVY_1031_MONOMER, MetaCyc_GHVY_606_MONOMER, SAG0402, MetaCyc_GHVY_483_MONOMER, SAG0823, MetaCyc_GHVY_914_MONOMER, MetaCyc_GHVY_1864_MONOMER, SAG0700, SAG1907, MetaCyc_GHVY_2004_MONOMER, SAG0118, SAG1182, SAG2069, MetaCyc_GHVY_1276_MONOMER, MetaCyc_GHVY_2167_MONOMER, SAG2070, MetaCyc_GHVY_2168_MONOMER, SAG0018, SAG1097, MetaCyc_GHVY_52_MONOMER, MetaCyc_GHVY_1188_MONOMER, SAG1066, SAG0199, SAG0200, SAG0278, MetaCyc_GHVY_258_MONOMER, MetaCyc_GHVY_259_MONOMER, MetaCyc_GHVY_353_MONOMER, SAG1183, MetaCyc_GHVY_1277_MONOMER, SAG1776, MetaCyc_GHVY_1872_MONOMER, SAG0697, SAG1906, MetaCyc_GHVY_788_MONOMER, SAG1809, MetaCyc_GHVY_1905_MONOMER, MetaCyc_GHVY_1895_MONOMER, MetaCyc_GHVY_884_MONOMER, MetaCyc_GHVY_348_MONOMER